# De Novo Triacylglycerol Biosynthesis TG(20:1(11Z)/20:3(8Z,11Z,14Z)/20:5(5Z,8Z,11Z,14Z,17Z)) (SMP0091657, PW092678)

Organism: Rattus norvegicus
Category: Metabolic

## Summary
A triglyceride (TG, triacylglycerol, TAG, or triacylglyceride) is an ester derived from glycerol and three fatty acids. Triglycerides are the main constituents of body fat in humans and other animals, as well as vegetable fat. They are also present in the blood to enable the bidirectional transference of adipose fat and blood glucose from the liver, and are a major component of human skin oils (Wikipedia). De novo biosynthesis of triglycerides is also known as the phosphatidic acid pathway, and it is mainly associated with the liver and adipose tissue. All membrane-localized enzymes are coloured dark green in the image. First, dihydroxyacetone phosphate (or glycerone phosphate) from glycolysis is used by the cytosolic enzyme glycerol-3-phosphate dehydrogenase [NAD(+)] to synthesize sn-glycerol 3-phosphate. Second, the mitochondrial outer membrane enzyme glycerol-3-phosphate acyltransferase esterifies an acyl-group to the sn-1 position of sn-glycerol 3-phosphate to form 1-acyl-sn-glycerol 3-phosphate (lysophosphatidic acid or LPA). The next three steps are localized to the endoplasmic reticulum membrane. The enzyme 1-acyl-sn-glycerol-3-phosphate acyltransferase converts LPA into phosphatidic acid (1,2-diacyl-sn-glycerol 3-phosphate) by esterifying an acyl-group to the sn-2 position of the glycerol backbone. Next, magnesium-dependent phosphatidate phosphatase catalyzes the conversion of phosphatidic acid into diacylglycerol. Last, the enzyme diacylglycerol O-acyltransferase synthesizes triacylglycerol from diacylglycerol and a fatty acyl-CoA.

## Reactions
1. NADH + Dihydroxyacetone phosphate + Hydrogen Ion => NAD + Glycerol 3-phosphate; catalyst: Glycerol-3-phosphate dehydrogenase [NAD(+)], cytoplasmic (Gpd1l)
2. Gondoyl-CoA + Glycerol 3-phosphate => Coenzyme A + LPA(20:1(11Z)/0:0); catalyst: Glycerol-3-phosphate acyltransferase 2, mitochondrial (Gpat2)
3. Transport: LPA(20:1(11Z)/0:0) [Mitochondrial Outer Membrane] => LPA(20:1(11Z)/0:0) [Endoplasmic Reticulum Membrane]
4. LPA(20:1(11Z)/0:0) + Dihomo-gamma-Linolenoyl-CoA => Coenzyme A + PA(20:1(11Z)/20:3(8Z,11Z,14Z)); catalyst: 1-acylglycerol-3-phosphate O-acyltransferase 1
5. Water + PA(20:1(11Z)/20:3(8Z,11Z,14Z)) => DG(20:1(11Z)/20:3(8Z,11Z,14Z)/0:0) + Phosphate; catalyst: Lipin 2
6. Eicosapentaenoyl-CoA + DG(20:1(11Z)/20:3(8Z,11Z,14Z)/0:0) => Coenzyme A + TG(20:1(11Z)/20:3(8Z,11Z,14Z)/20:5(5Z,8Z,11Z,14Z,17Z)); catalyst: Diacylglycerol O-acyltransferase (Dgat1)

## Linked pathways
Glycolysis via Dihydroxyacetone phosphate

## Proteins
Glycerol-3-phosphate dehydrogenase [NAD(+)] (Gpd1l, D3ZAP9); Glycerol-3-phosphate acyltransferase 2, mitochondrial (Gpat2, D3ZI76); 1-acylglycerol-3-phosphate O-acyltransferase 1; Lipin 2; Diacylglycerol O-acyltransferase 1 (Dgat1, Q9ERM3)

## Metabolites
Coenzyme A; DG(20:1(11Z)/20:3(8Z,11Z,14Z)/0:0); Dihomo-gamma-Linolenoyl-CoA; Dihydroxyacetone phosphate; Eicosapentaenoyl-CoA; Glycerol 3-phosphate; Gondoyl-CoA; Hydrogen Ion; LPA(20:1(11Z)/0:0); NAD; NADH; PA(20:1(11Z)/20:3(8Z,11Z,14Z)); Phosphate; TG(20:1(11Z)/20:3(8Z,11Z,14Z)/20:5(5Z,8Z,11Z,14Z,17Z)); Water